One subsystem of SRR9222265.asm1 (Gibbons-Lab/2021_microbiome_course_data), a genome-scale metabolic model of an organism or community that the file does not name: 6 reactions and 6 genes.
The model file names no subsystems; reactions are grouped by the subsystem or pathway that their identifiers have in BiGG, VMH, KEGG or MetaCyc, so a group may be only a fragment of its pathway.

- H2O + Se-Adenosylselenohomocysteine → Adenosine + Selenohomocysteine in the cytosol. Se-Adenosylselenohomocysteine hydrolase (EC 3.3.1.1), encoded by k141_108_75.
- H2O + Se-Adenosylselenohomocysteine ⇌ Adenosine + Selenohomocysteine in the cytosol. Se-Adenosylselenohomocysteine hydrolase (EC 3.3.1.1), encoded by k141_108_75.
- ATP + H+ + Selenate → Adenylylselenate + Diphosphate in the cytosol. Selenate adenylyltransferase (EC 2.7.7.4), encoded by k141_1_503 or (k141_1_501 and k141_1_502).
- Adenylylselenate + ATP → 3'-Phosphoadenylylselenate + ADP + H+ in the cytosol. Adenylyl-selenate kinase (EC 2.7.1.25), encoded by k141_1_503 or (k141_1_501 and k141_1_502).
- O-Acetyl-L-serine + Selenide → Acetate + Selenocysteine in the cytosol. O3-Acetyl-L-serine acetate-lyase (adding hydrogen sulfide), cytosol (EC 2.5.1.47), encoded by k141_1_390.
- NADPH + Selenocysteine → L-Alanine + NADP+ + Selenide in the cytosol. Selenocysteine lyase (nadph), encoded by k141_145_40.

Genes: k141_1_390, k141_1_503, k141_1_501, k141_1_502, k141_108_75, k141_145_40

Subsystem: Selenoamino acid metabolism